Biosynthesis of cofactors - Mycobacteroides stephanolepidis (part 1 of 2)
KEGG pathway mste01240
Organism: Mycobacteroides stephanolepidis (Prokaryotes > Bacteria > Actinomycetota > Mycobacteroides)
Derived from the reference map by orthology, which does not show that the pathway is active here.
Class: Pathway map

[Cobalamin biosynthesis, cobyrinate a,c-diamide => cobalamin (module M00122, complete in this genome)]
(1) Cob(II)yrinate a,c diamide => Adenosyl cobyrinate a,c diamide. 2 ATP + 2 Cob(II)yrinate a,c diamide + [Reduced NADPH---hemoprotein reductase] <=> 2 Triphosphate + 2 Adenosyl cobyrinate a,c diamide + [Oxidized NADPH---hemoprotein reductase] (R12184, EC 2.5.1.17). Catalysed by cob(I)alamin adenosyltransferase: MSTE_01430; cob(I)alamin adenosyltransferase: MSTE_03133.
(2) Adenosyl cobyrinate a,c diamide => Adenosyl cobyrinate hexaamide. Adenosyl cobyrinate a,c diamide + 4 L-Glutamine + 4 ATP + 4 H2O <=> Adenosyl cobyrinate hexaamide + 4 L-Glutamate + 4 Orthophosphate + 4 ADP (R05225, EC 6.3.5.10). Catalysed by adenosylcobyric acid synthase: cobQ (MSTE_03140).
(3) Adenosyl cobyrinate hexaamide => Adenosyl cobinamide. ATP + Adenosyl cobyrinate hexaamide + (R)-1-Aminopropan-2-ol <=> ADP + Orthophosphate + Adenosyl cobinamide (R07302, EC 6.3.1.10). Catalysed by adenosylcobinamide-phosphate synthase: cobD (MSTE_01835).
(4) Adenosyl cobinamide => Adenosyl cobinamide phosphate. Adenosyl cobinamide + ATP <=> Adenosyl cobinamide phosphate + ADP (R05221, EC 2.7.1.156). Catalysed by adenosylcobinamide kinase / adenosylcobinamide-phosphate guanylyltransferase: MSTE_01890. Alternatively: Adenosyl cobinamide + GTP <=> Adenosyl cobinamide phosphate + GDP (R06558, EC 2.7.1.156). Catalysed by adenosylcobinamide kinase / adenosylcobinamide-phosphate guanylyltransferase: MSTE_01890.
- Alternative to steps 3-4: Adenosyl cobyrinate hexaamide => Adenosyl cobinamide phosphate. Adenosyl cobyrinate hexaamide + D-1-Aminopropan-2-ol O-phosphate + ATP <=> Adenosyl cobinamide phosphate + ADP + Orthophosphate (R06529, EC 6.3.1.10). Catalysed by adenosylcobinamide-phosphate synthase: cobD.
(5) Adenosyl cobinamide phosphate => Adenosine-GDP-cobinamide. Adenosyl cobinamide phosphate + GTP <=> Adenosine-GDP-cobinamide + Diphosphate (R05222, EC 2.7.7.62). Catalysed by adenosylcobinamide kinase / adenosylcobinamide-phosphate guanylyltransferase: MSTE_01890.
(6) New starting compound: Dimethylbenzimidazole => N1-(5-Phospho-alpha-D-ribosyl)-5,6-dimethylbenzimidazole. Nicotinate D-ribonucleotide + Dimethylbenzimidazole <=> Nicotinate + N1-(5-Phospho-alpha-D-ribosyl)-5,6-dimethylbenzimidazole + H+ (R04148, EC 2.4.2.21). Catalysed by nicotinate-nucleotide--dimethylbenzimidazole phosphoribosyltransferase: cobT (MSTE_01889).
(7) N1-(5-Phospho-alpha-D-ribosyl)-5,6-dimethylbenzimidazole => alpha-Ribazole. N1-(5-Phospho-alpha-D-ribosyl)-5,6-dimethylbenzimidazole + H2O <=> alpha-Ribazole + Orthophosphate (R04594, EC 3.1.3.73). Catalysed by ribonuclease H / adenosylcobalamin/alpha-ribazole phosphatase: MSTE_01842.
(8) Adenosine-GDP-cobinamide + alpha-Ribazole => Cobamide coenzyme. Cobamide coenzyme + GMP <=> Adenosine-GDP-cobinamide + alpha-Ribazole (R05223, EC 2.7.8.26). Catalysed by adenosylcobinamide-GDP ribazoletransferase: cobS (MSTE_01888).

[Heme biosynthesis, bacteria, glutamyl-tRNA => coproporphyrin III => heme (module M00926, complete in this genome)]
(1) L-Glutamyl-tRNA(Glu) => (S)-4-Amino-5-oxopentanoate. L-Glutamyl-tRNA(Glu) + NADPH + H+ <=> (S)-4-Amino-5-oxopentanoate + tRNA(Glu) + NADP+ (R04109, EC 1.2.1.70). Catalysed by glutamyl-tRNA reductase: hemA (MSTE_04157).
(2) (S)-4-Amino-5-oxopentanoate => 5-Aminolevulinate. 5-Aminolevulinate <=> (S)-4-Amino-5-oxopentanoate (R02272, EC 5.4.3.8). Catalysed by glutamate-1-semialdehyde 2,1-aminomutase: MSTE_02561, hemL (MSTE_04143).
(3) 5-Aminolevulinate => Porphobilinogen. 2 5-Aminolevulinate <=> Porphobilinogen + 2 H2O (R00036, EC 4.2.1.24). Catalysed by porphobilinogen synthase: MSTE_04154.
(4) Porphobilinogen => Hydroxymethylbilane. 4 Porphobilinogen + H2O <=> Hydroxymethylbilane + 4 Ammonia (R00084, EC 2.5.1.61). Catalysed by hydroxymethylbilane synthase: hemC (MSTE_04156).
(5) Hydroxymethylbilane => Uroporphyrinogen III. Hydroxymethylbilane <=> Uroporphyrinogen III + H2O (R03165, EC 4.2.1.75). Catalysed by uroporphyrinogen-III synthase: MSTE_03676; uroporphyrinogen III methyltransferase / synthase: MSTE_04155.
(6) Uroporphyrinogen III => Coproporphyrinogen III. Uroporphyrinogen III <=> Coproporphyrinogen III + 4 CO2 (R03197, EC 4.1.1.37). Catalysed by uroporphyrinogen decarboxylase: hemE (MSTE_02951).
(7) Coproporphyrinogen III => Coproporphyrin III. Coproporphyrinogen III + 3 Oxygen <=> Coproporphyrin III + 3 Hydrogen peroxide (R04178, EC 1.3.3.15). Catalysed by protoporphyrinogen/coproporphyrinogen III oxidase: MSTE_02950.
(8) Coproporphyrin III => Fe-coproporphyrin III. Fe-coproporphyrin III + 2 H+ <=> Coproporphyrin III + Fe2+ (R11329, EC 4.99.1.9). Catalysed by protoporphyrin/coproporphyrin ferrochelatase: hemH (MSTE_02662).
(9) Fe-coproporphyrin III => Heme. Fe-coproporphyrin III + 2 Hydrogen peroxide <=> Heme + 2 CO2 + 4 H2O (R11522, EC 1.3.98.5). Catalysed by hydrogen peroxide-dependent heme synthase: MSTE_02949.

[Siroheme biosynthesis, glutamyl-tRNA => siroheme (module M00846, complete in this genome)]
(1) L-Glutamyl-tRNA(Glu) => (S)-4-Amino-5-oxopentanoate. Reaction R04109 (hemA), as in step 1 of module M00926.
(2) (S)-4-Amino-5-oxopentanoate => 5-Aminolevulinate. Reaction R02272 (MSTE_02561, hemL), as in step 2 of module M00926.
(3) 5-Aminolevulinate => Porphobilinogen. Reaction R00036 (MSTE_04154), as in step 3 of module M00926.
(4) Porphobilinogen => Hydroxymethylbilane. Reaction R00084 (hemC), as in step 4 of module M00926.
(5) Hydroxymethylbilane => Uroporphyrinogen III. Reaction R03165 (MSTE_03676, MSTE_04155), as in step 5 of module M00926.
(6) Uroporphyrinogen III => Precorrin 2. 2 S-Adenosyl-L-methionine + Uroporphyrinogen III <=> 2 S-Adenosyl-L-homocysteine + Precorrin 2 (R03194, EC 2.1.1.107). Catalysed by uroporphyrin-III C-methyltransferase / precorrin-2 dehydrogenase / sirohydrochlorin ferrochelatase: MSTE_03118; uroporphyrinogen III methyltransferase / synthase: MSTE_04155.
(7) Precorrin 2 => Sirohydrochlorin. Precorrin 2 + NAD+ <=> Sirohydrochlorin + NADH + H+ (R03947, EC 1.3.1.76). Catalysed by uroporphyrin-III C-methyltransferase / precorrin-2 dehydrogenase / sirohydrochlorin ferrochelatase: MSTE_03118.
(8) Sirohydrochlorin => Siroheme. Siroheme + 2 H+ <=> Fe2+ + Sirohydrochlorin (R02864, EC 4.99.1.4). Catalysed by uroporphyrin-III C-methyltransferase / precorrin-2 dehydrogenase / sirohydrochlorin ferrochelatase: MSTE_03118.

[Tetrahydrofolate biosynthesis, GTP => THF (module M00126, complete in this genome)]
(1) GTP => Formamidopyrimidine nucleoside triphosphate. GTP + H2O <=> Formamidopyrimidine nucleoside triphosphate (R00428, EC 3.5.4.16). Catalysed by GTP cyclohydrolase IA: folE (MSTE_00482).
(2) Formamidopyrimidine nucleoside triphosphate => 2,5-Diaminopyrimidine nucleoside triphosphate. Formamidopyrimidine nucleoside triphosphate + H2O <=> 2,5-Diaminopyrimidine nucleoside triphosphate + Formate (R05046, EC 3.5.4.16). Catalysed by GTP cyclohydrolase IA: folE.
(3) 2,5-Diaminopyrimidine nucleoside triphosphate <=> 2,5-Diamino-6-(5'-triphosphoryl-3',4'-trihydroxy-2'-oxopentyl)-amino-4-oxopyrimidine (R05048, EC 3.5.4.16). Catalysed by GTP cyclohydrolase IA: folE.
(4) 2,5-Diamino-6-(5'-triphosphoryl-3',4'-trihydroxy-2'-oxopentyl)-amino-4-oxopyrimidine => 7,8-Dihydroneopterin 3'-triphosphate. 7,8-Dihydroneopterin 3'-triphosphate + H2O <=> 2,5-Diamino-6-(5'-triphosphoryl-3',4'-trihydroxy-2'-oxopentyl)-amino-4-oxopyrimidine (R04639, EC 3.5.4.16). Catalysed by GTP cyclohydrolase IA: folE.
(5) 7,8-Dihydroneopterin 3'-triphosphate => Dihydroneopterin phosphate. Reaction R04638. No gene is listed for this step.
(6) Dihydroneopterin phosphate => 7,8-Dihydroneopterin. Reaction R04621. No gene is listed for this step.
- Alternative to steps 5-6: 7,8-Dihydroneopterin 3'-triphosphate => 7,8-Dihydroneopterin. 7,8-Dihydroneopterin 3'-triphosphate + 3 H2O <=> 7,8-Dihydroneopterin + 3 Orthophosphate (R04620, EC 3.1.3.1). Catalysed by alkaline phosphatase: MSTE_00082; alkaline phosphatase D: MSTE_03894.
(7) 7,8-Dihydroneopterin => 6-(Hydroxymethyl)-7,8-dihydropterin. 7,8-Dihydroneopterin <=> Glycolaldehyde + 6-(Hydroxymethyl)-7,8-dihydropterin (R03504, EC 4.1.2.25). Catalysed by 7,8-dihydroneopterin aldolase/epimerase/oxygenase: MSTE_00484.
(8) 6-(Hydroxymethyl)-7,8-dihydropterin => 6-Hydroxymethyl-7,8-dihydropterin diphosphate. ATP + 6-(Hydroxymethyl)-7,8-dihydropterin <=> AMP + 6-Hydroxymethyl-7,8-dihydropterin diphosphate (R03503, EC 2.7.6.3). Catalysed by 2-amino-4-hydroxy-6-hydroxymethyldihydropteridine diphosphokinase: MSTE_00485.
(9) From the product of step 7: 6-(Hydroxymethyl)-7,8-dihydropterin => Dihydropteroate. 6-(Hydroxymethyl)-7,8-dihydropterin + 4-Aminobenzoate <=> Dihydropteroate + H2O (R03066, EC 2.5.1.15). Catalysed by dihydropteroate synthase: MSTE_00483.
(10) From the product of step 8: 6-Hydroxymethyl-7,8-dihydropterin diphosphate => Dihydropteroate. 6-Hydroxymethyl-7,8-dihydropterin diphosphate + 4-Aminobenzoate <=> Diphosphate + Dihydropteroate (R03067, EC 2.5.1.15). Catalysed by dihydropteroate synthase: MSTE_00483.
(11) Dihydropteroate => Dihydrofolate. ATP + Dihydropteroate + L-Glutamate <=> ADP + Orthophosphate + Dihydrofolate (R02237, EC 6.3.2.12, 6.3.2.17). Catalysed by dihydrofolate synthase / folylpolyglutamate synthase: MSTE_01603.
(12) Dihydrofolate <=> Tetrahydrofolate. Tetrahydrofolate + NAD+ <=> Dihydrofolate + NADH + H+ (R00936, EC 1.5.1.3). Catalysed by dihydrofolate reductase: MSTE_03070. Alternatively: Tetrahydrofolate + NADP+ <=> Dihydrofolate + NADPH + H+ (R00939, EC 1.5.1.3). Catalysed by dihydrofolate reductase: MSTE_03070.

[Pyrimidine ribonucleotide biosynthesis, UMP => UDP/UTP,CDP/CTP (module M00052, complete in this genome)]
(1) UMP <=> UDP. ATP + UMP <=> ADP + UDP (R00158, EC 2.7.4.22). Catalysed by uridylate kinase: pyrH (MSTE_03162).
(2) UDP <=> UTP. ATP + UDP <=> ADP + UTP (R00156, EC 2.7.4.6). Catalysed by nucleoside-diphosphate kinase: ndk (MSTE_01605).
(3) UTP => CTP. ATP + UTP + Ammonia <=> ADP + Orthophosphate + CTP (R00571, EC 6.3.4.2). Catalysed by CTP synthase: pyrG (MSTE_02301). Alternatively: ATP + UTP + L-Glutamine + H2O <=> ADP + Orthophosphate + CTP + L-Glutamate (R00573, EC 6.3.4.2). Catalysed by CTP synthase: pyrG.
(4) CTP <=> CDP. ATP + CDP <=> ADP + CTP (R00570, EC 2.7.4.6). Catalysed by nucleoside-diphosphate kinase: ndk.

[NAD biosynthesis, aspartate => quinolinate => NAD (module M00115, complete in this genome)]
(1) L-Aspartate => Iminoaspartate. L-Aspartate + Oxygen <=> Iminoaspartate + Hydrogen peroxide (R00481, EC 1.4.3.16). Catalysed by L-aspartate oxidase: MSTE_02602.
(2) Iminoaspartate => Quinolinate. Quinolinate + 2 H2O + Orthophosphate <=> Iminoaspartate + Glycerone phosphate (R04292, EC 2.5.1.72). Catalysed by quinolinate synthase: nadA (MSTE_02603).
(3) Quinolinate => Nicotinate D-ribonucleotide. Nicotinate D-ribonucleotide + Diphosphate + CO2 <=> Quinolinate + 5-Phospho-alpha-D-ribose 1-diphosphate (R03348, EC 2.4.2.19). Catalysed by nicotinate-nucleotide pyrophosphorylase (carboxylating): MSTE_02601.
(4) Nicotinate D-ribonucleotide => Deamino-NAD+. ATP + Nicotinate D-ribonucleotide <=> Diphosphate + Deamino-NAD+ (R03005, EC 2.7.7.18). Catalysed by nicotinate-nucleotide adenylyltransferase: nadD (MSTE_01621).
(5) Deamino-NAD+ => NAD+. ATP + Deamino-NAD+ + Ammonia <=> AMP + Diphosphate + NAD+ (R00189, EC 6.3.1.5). Catalysed by NAD+ synthase: nadE (MSTE_03433).

[Pantothenate biosynthesis, valine/L-aspartate => pantothenate (module M00119, complete in this genome)]
(1) L-Valine <=> 3-Methyl-2-oxobutanoic acid. L-Valine + 2-Oxoglutarate <=> 3-Methyl-2-oxobutanoic acid + L-Glutamate (R01214, EC 2.6.1.42). Catalysed by branched-chain amino acid aminotransferase: MSTE_01886.
(2) 3-Methyl-2-oxobutanoic acid => 2-Dehydropantoate. 5,10-Methylenetetrahydrofolate + 3-Methyl-2-oxobutanoic acid + H2O <=> Tetrahydrofolate + 2-Dehydropantoate (R01226, EC 2.1.2.11). Catalysed by 3-methyl-2-oxobutanoate hydroxymethyltransferase: panB (MSTE_01855).
(3) 2-Dehydropantoate => (R)-Pantoate. (R)-Pantoate + NADP+ <=> 2-Dehydropantoate + NADPH + H+ (R02472, EC 1.1.1.169). Catalysed by 2-dehydropantoate 2-reductase: MSTE_02871.
(4) New starting compound: L-Aspartate => beta-Alanine. L-Aspartate <=> beta-Alanine + CO2 (R00489, EC 4.1.1.11). Catalysed by aspartate 1-decarboxylase: panD (MSTE_00490).
(5) (R)-Pantoate + beta-Alanine => Pantothenate. ATP + (R)-Pantoate + beta-Alanine <=> AMP + Diphosphate + Pantothenate (R02473, EC 6.3.2.1). Catalysed by pantoate--beta-alanine ligase: panC (MSTE_00489).

[Coenzyme A biosynthesis, pantothenate => CoA (module M00120, complete in this genome)]
(1) Pantothenate => D-4'-Phosphopantothenate. ATP + Pantothenate <=> ADP + D-4'-Phosphopantothenate (R03018, EC 2.7.1.33). Catalysed by type I pantothenate kinase: coaA (MSTE_01202); type III pantothenate kinase: coaX (MSTE_00491).
(2) D-4'-Phosphopantothenate => (R)-4'-Phosphopantothenoyl-L-cysteine. CTP + D-4'-Phosphopantothenate + L-Cysteine <=> CMP + Diphosphate + (R)-4'-Phosphopantothenoyl-L-cysteine (R04231, EC 6.3.2.5). Catalysed by phosphopantothenoylcysteine decarboxylase / phosphopantothenate---cysteine ligase: MSTE_02769.
(3) (R)-4'-Phosphopantothenoyl-L-cysteine => Pantetheine 4'-phosphate. (R)-4'-Phosphopantothenoyl-L-cysteine <=> Pantetheine 4'-phosphate + CO2 (R03269, EC 4.1.1.36). Catalysed by phosphopantothenoylcysteine decarboxylase / phosphopantothenate---cysteine ligase: MSTE_02769.
(4) Pantetheine 4'-phosphate => Dephospho-CoA. ATP + Pantetheine 4'-phosphate <=> Diphosphate + Dephospho-CoA (R03035, EC 2.7.7.3). Catalysed by pantetheine-phosphate adenylyltransferase: coaD (MSTE_03237).
(5) Dephospho-CoA => CoA. ATP + Dephospho-CoA <=> ADP + CoA (R00130, EC 2.7.1.24). Catalysed by dephospho-CoA kinase: MSTE_02233.

[Biotin biosynthesis, pimeloyl-ACP/CoA => biotin (module M00123, complete in this genome)]
(1) Pimeloyl-[acyl-carrier protein] => 8-Amino-7-oxononanoate. Pimeloyl-[acyl-carrier protein] + L-Alanine <=> 8-Amino-7-oxononanoate + Acyl-carrier protein + CO2 (R10124, EC 2.3.1.47). Catalysed by 8-amino-7-oxononanoate synthase: MSTE_02614.
(2) New starting compound: Pimeloyl-CoA => 8-Amino-7-oxononanoate. Pimeloyl-CoA + L-Alanine <=> 8-Amino-7-oxononanoate + CoA + CO2 (R03210, EC 2.3.1.47). Catalysed by 8-amino-7-oxononanoate synthase: MSTE_02614.
(3) 8-Amino-7-oxononanoate => 7,8-Diaminononanoate. S-Adenosyl-L-methionine + 8-Amino-7-oxononanoate <=> S-Adenosyl-4-methylthio-2-oxobutanoate + 7,8-Diaminononanoate (R03231, EC 2.6.1.62). Catalysed by adenosylmethionine---8-amino-7-oxononanoate aminotransferase: bioA (MSTE_02615).
(4) 7,8-Diaminononanoate => Dethiobiotin. ATP + 7,8-Diaminononanoate + CO2 <=> ADP + Orthophosphate + Dethiobiotin (R03182, EC 6.3.3.3). Catalysed by dethiobiotin synthetase: bioD (MSTE_02613).
(5) Dethiobiotin => Biotin. Dethiobiotin + Sulfur donor + 2 S-Adenosyl-L-methionine + 2 e- + 2 H+ <=> Biotin + 2 L-Methionine + 2 5'-Deoxyadenosine (R01078, EC 2.8.1.6). Catalysed by biotin synthase: bioB (MSTE_02611).

[Adenine ribonucleotide biosynthesis, IMP => ADP,ATP (module M00049, complete in this genome)]
(1) IMP => N6-(1,2-Dicarboxyethyl)-AMP. GTP + IMP + L-Aspartate <=> GDP + Orthophosphate + N6-(1,2-Dicarboxyethyl)-AMP (R01135, EC 6.3.4.4). Catalysed by adenylosuccinate synthase: purA (MSTE_04429).
(2) N6-(1,2-Dicarboxyethyl)-AMP => AMP. N6-(1,2-Dicarboxyethyl)-AMP <=> Fumarate + AMP (R01083, EC 4.3.2.2). Catalysed by adenylosuccinate lyase: MSTE_00647.
(3) AMP => ADP. ATP + AMP <=> 2 ADP (R00127, EC 2.7.4.3). Catalysed by adenylate kinase: adk (MSTE_03933).
(4) ADP => ATP. ATP + NDP <=> ADP + Nucleoside triphosphate (R00331, EC 2.7.4.6). Catalysed by nucleoside-diphosphate kinase: ndk.

[Lipoic acid biosynthesis, plants and bacteria, octanoyl-ACP => dihydrolipoyl-E2/H (module M00881, complete in this genome)]
(1) Octanoyl-[acp] => [Lipoyl-carrier protein E2]-N6-octanoyl-L-lysine. Octanoyl-[acp] + Lipoyl-carrier protein E2 <=> [Lipoyl-carrier protein E2]-N6-octanoyl-L-lysine + Acyl-carrier protein (R12427, EC 2.3.1.181). Catalysed by lipoyl(octanoyl) transferase: lipB (MSTE_01879).
(2) [Lipoyl-carrier protein E2]-N6-octanoyl-L-lysine => Enzyme N6-(dihydrolipoyl)lysine. [Lipoyl-carrier protein E2]-N6-octanoyl-L-lysine + [Fe-S] cluster scaffold protein carrying a [4Fe-4S]2+ cluster + 2 S-Adenosyl-L-methionine + 2 Reduced [2Fe-2S] ferredoxin + 8 H+ <=> Enzyme N6-(dihydrolipoyl)lysine + [Fe-S] cluster scaffold protein + 2 Hydrogen sulfide + 4 Fe2+ + 2 L-Methionine + 2 5'-Deoxyadenosine + 2 Oxidized [2Fe-2S] ferredoxin (R12423, EC 2.8.1.8). Catalysed by lipoyl synthase: lipA (MSTE_01878).
(3) From the substrate of step 1: Octanoyl-[acp] => [Glycine cleavage system H]-N6-octanoyl-L-lysine. Octanoyl-[acp] + Glycine cleavage system H <=> [Glycine cleavage system H]-N6-octanoyl-L-lysine + Acyl-carrier protein (R12428, EC 2.3.1.181). Catalysed by lipoyl(octanoyl) transferase: lipB.
(4) [Glycine cleavage system H]-N6-octanoyl-L-lysine => Dihydrolipoylprotein. [Glycine cleavage system H]-N6-octanoyl-L-lysine + [Fe-S] cluster scaffold protein carrying a [4Fe-4S]2+ cluster + 2 S-Adenosyl-L-methionine + 2 Reduced [2Fe-2S] ferredoxin + 8 H+ <=> Dihydrolipoylprotein + [Fe-S] cluster scaffold protein + 2 Hydrogen sulfide + 4 Fe2+ + 2 L-Methionine + 2 5'-Deoxyadenosine + 2 Oxidized [2Fe-2S] ferredoxin (R12424, EC 2.8.1.8). Catalysed by lipoyl synthase: lipA.

[Cobalamin biosynthesis, aerobic, uroporphyrinogen III => precorrin 2 => cobyrinate a,c-diamide (module M00925, partly present)]
(1) Uroporphyrinogen III => Precorrin 2. Reaction R03194 (MSTE_03118, MSTE_04155), as in step 6 of module M00846.
(2) Precorrin 2 => Precorrin 3A. S-Adenosyl-L-methionine + Precorrin 2 <=> S-Adenosyl-L-homocysteine + Precorrin 3A + H+ (R03948, EC 2.1.1.130). Catalysed by precorrin-2 C20-methyltransferase / precorrin-3B C17-methyltransferase: MSTE_02137.
(3) Precorrin 3A => Precorrin 3B. Precorrin 3A + Oxygen + NADH + H+ <=> Precorrin 3B + NAD+ + H2O (R05217, EC 1.14.13.83). Catalysed by precorrin-3B synthase: MSTE_02139.
(4) Precorrin 3B => Precorrin 4. S-Adenosyl-L-methionine + Precorrin 3B <=> S-Adenosyl-L-homocysteine + Precorrin 4 (R05180, EC 2.1.1.131). Catalysed by precorrin-2 C20-methyltransferase / precorrin-3B C17-methyltransferase: MSTE_02137.
(5) Precorrin 4 => Precorrin 5. S-Adenosyl-L-methionine + Precorrin 4 <=> S-Adenosyl-L-homocysteine + Precorrin 5 (R05181, EC 2.1.1.133). Catalysed by precorrin-4/cobalt-precorrin-4 C11-methyltransferase: MSTE_02135.
(6) Precorrin 5 => Precorrin 6X. Precorrin 6X + Acetate + S-Adenosyl-L-homocysteine <=> Precorrin 5 + S-Adenosyl-L-methionine + H2O (R05219, EC 2.1.1.152). Catalysed by precorrin-6A synthase: MSTE_01008.
(7) Precorrin 6X => Precorrin 6Y. Precorrin 6Y + NADP+ <=> Precorrin 6X + NADPH + H+ (R05150, EC 1.3.1.54). Catalysed by precorrin-6A/cobalt-precorrin-6A reductase: MSTE_02136.
(8) Precorrin 6Y => Precorrin 8X. 2 S-Adenosyl-L-methionine + Precorrin 6Y <=> 2 S-Adenosyl-L-homocysteine + Precorrin 8X + CO2 (R05149, EC 2.1.1.132). Catalysed by precorrin-6B C5,15-methyltransferase / cobalt-precorrin-6B C5,C15-methyltransferase: MSTE_02134.
(9) Precorrin 8X <=> Hydrogenobyrinate (R05177, EC 5.4.99.61). Catalysed by precorrin-8X/cobalt-precorrin-8 methylmutase: MSTE_02138.
(10) Hydrogenobyrinate => Hydrogenobyrinate a,c diamide. Hydrogenobyrinate + 2 L-Glutamine + 2 ATP + 2 H2O <=> Hydrogenobyrinate a,c diamide + 2 Orthophosphate + 2 L-Glutamate + 2 ADP (R05224, EC 6.3.5.9). Catalysed by cobyrinic acid a,c-diamide synthase: cobB_1 (MSTE_03132).
(11) Hydrogenobyrinate a,c diamide => Cob(II)yrinate a,c diamide. Hydrogenobyrinate a,c diamide + Cobalt ion + ATP + H2O <=> Cob(II)yrinate a,c diamide + Orthophosphate + ADP + H+ (R05227, EC 6.6.1.2). Catalysed by cobaltochelatase CobN: MSTE_02140.

[Heme biosynthesis, plants and bacteria, glutamate => heme (module M00121, partly present)]
(1) L-Glutamate => L-Glutamyl-tRNA(Glu). tRNA(Glu) + L-Glutamate + ATP <=> L-Glutamyl-tRNA(Glu) + Diphosphate + AMP (R05578, EC 6.1.1.17). Catalysed by glutamyl-tRNA synthetase: MSTE_00252, gltX (MSTE_03277).
(2) L-Glutamyl-tRNA(Glu) => (S)-4-Amino-5-oxopentanoate. Reaction R04109 (hemA), as in step 1 of module M00926.
(3) (S)-4-Amino-5-oxopentanoate => 5-Aminolevulinate. Reaction R02272 (MSTE_02561, hemL), as in step 2 of module M00926.
(4) 5-Aminolevulinate => Porphobilinogen. Reaction R00036 (MSTE_04154), as in step 3 of module M00926.
(5) Porphobilinogen => Hydroxymethylbilane. Reaction R00084 (hemC), as in step 4 of module M00926.
(6) Hydroxymethylbilane => Uroporphyrinogen III. Reaction R03165 (MSTE_03676, MSTE_04155), as in step 5 of module M00926.
(7) Uroporphyrinogen III => Coproporphyrinogen III. Reaction R03197 (hemE), as in step 6 of module M00926.
(8) Coproporphyrinogen III => Protoporphyrinogen IX. Reaction R03220 or R06895. No gene is listed for this step.
(9) Protoporphyrinogen IX => Protoporphyrin. Protoporphyrinogen IX + 3 Oxygen <=> Protoporphyrin + 3 Hydrogen peroxide (R03222, EC 1.3.3.4). Catalysed by protoporphyrinogen/coproporphyrinogen III oxidase: MSTE_02950.
(10) Protoporphyrin => Heme. Protoporphyrin + Fe2+ <=> Heme + 2 H+ (R00310, EC 4.98.1.1). Catalysed by protoporphyrin/coproporphyrin ferrochelatase: hemH.

[Riboflavin biosynthesis, plants and bacteria, GTP => riboflavin/FMN/FAD (module M00125, partly present)]
(1) GTP => 2,5-Diamino-6-(5-phospho-D-ribosylamino)pyrimidin-4(3H)-one. GTP + 4 H2O <=> Formate + 2,5-Diamino-6-(5-phospho-D-ribosylamino)pyrimidin-4(3H)-one + 2 Orthophosphate (R00425, EC 3.5.4.25). Catalysed by 3,4-dihydroxy 2-butanone 4-phosphate synthase / GTP cyclohydrolase II: ribBA (MSTE_02744).
